Arginine and proline metabolism - Listeria monocytogenes SLCC2540 (serotype 3b)
KEGG pathway lmot00330
Organism: Listeria monocytogenes SLCC2540 (serotype 3b) (Prokaryotes > Bacteria > Bacilli > Listeria)
Genes are placed on KEGG's reference pathway by orthology. The organism may not use every step.
Class: Metabolism > Amino acid metabolism

Proline biosynthesis, glutamate => proline (module M00015, complete in this genome)
(1) L-Glutamate => L-Glutamyl 5-phosphate. ATP + L-Glutamate <=> ADP + L-Glutamyl 5-phosphate (R00239, EC 2.7.2.11). Catalysed by glutamate 5-kinase: proB (LMOSLCC2540_1311).
(2) L-Glutamyl 5-phosphate => L-Glutamate 5-semialdehyde. L-Glutamate 5-semialdehyde + Orthophosphate + NADP+ <=> L-Glutamyl 5-phosphate + NADPH + H+ (R03313, EC 1.2.1.41). Catalysed by glutamate-5-semialdehyde dehydrogenase: proA (LMOSLCC2540_1310).
(3) L-Glutamate 5-semialdehyde <=> (S)-1-Pyrroline-5-carboxylate. L-Glutamate 5-semialdehyde <=> (S)-1-Pyrroline-5-carboxylate + H2O (R03314). Non-enzymatic.
(4) (S)-1-Pyrroline-5-carboxylate <=> L-Proline. L-Proline + NADP+ <=> (S)-1-Pyrroline-5-carboxylate + NADPH + H+ (R01251, EC 1.5.1.2). Catalysed by pyrroline-5-carboxylate reductase: proC (LMOSLCC2540_0408), proG (LMOSLCC2540_1438).

Further reactions
- (S)-1-Pyrroline-5-carboxylate <=> L-Proline. L-Proline + NAD+ <=> (S)-1-Pyrroline-5-carboxylate + NADH + H+ (R01248, EC 1.5.1.2). Catalysed by pyrroline-5-carboxylate reductase: proC, proG.
- 4-Guanidinobutanamide => 4-Guanidinobutanoate. 4-Guanidinobutanamide + H2O <=> 4-Guanidinobutanoate + Ammonia (R03180, EC 3.5.1.4). Catalysed by amidase: LMOSLCC2540_0846, LMOSLCC2540_2644.
- Agmatine => N-Carbamoylputrescine. Agmatine + H2O <=> N-Carbamoylputrescine + Ammonia (R01416, EC 3.5.3.12). Catalysed by agmatine deiminase: LMOSLCC2540_0044, LMOSLCC2540_0046.
- Putrescine => N-Acetylputrescine. Acetyl-CoA + Putrescine <=> CoA + N-Acetylputrescine (R01154, EC 2.3.1.57). Catalysed by diamine N-acetyltransferase: speG (LMOSLCC2540_0009), LMOSLCC2540_2435.
- Creatinine <=> Creatine. Creatinine + H2O <=> Creatine (R01884, EC 3.5.2.10). Catalysed by creatinine amidohydrolase: LMOSLCC2540_2687.
- L-1-Pyrroline-3-hydroxy-5-carboxylate => Hydroxyproline. Hydroxyproline + NAD+ <=> L-1-Pyrroline-3-hydroxy-5-carboxylate + NADH + H+ (R03291, EC 1.5.1.2). Catalysed by pyrroline-5-carboxylate reductase: proC, proG.
- L-1-Pyrroline-3-hydroxy-5-carboxylate => Hydroxyproline. Hydroxyproline + NADP+ <=> L-1-Pyrroline-3-hydroxy-5-carboxylate + NADPH + H+ (R03293, EC 1.5.1.2). Catalysed by pyrroline-5-carboxylate reductase: proC, proG.
- L-erythro-4-Hydroxyglutamate => (4R)-4-Hydroxy-2-oxoglutarate. L-erythro-4-Hydroxyglutamate + 2-Oxoglutarate <=> (4R)-4-Hydroxy-2-oxoglutarate + L-Glutamate (R05052, EC 2.6.1.1). Catalysed by aspartate aminotransferase: aspB-1 (LMOSLCC2540_1978).
- L-erythro-4-Hydroxyglutamate => (4R)-4-Hydroxy-2-oxoglutarate. D-Aspartate + (4R)-4-Hydroxy-2-oxoglutarate <=> Oxaloacetate + L-erythro-4-Hydroxyglutamate (R05053, EC 2.6.1.21). Catalysed by D-alanine transaminase: dat (LMOSLCC2540_1699).

Modules complete in this genome
- Proline biosynthesis, glutamate => proline (M00015)
